One subsystem of Diaphorobacter-nitroreducens (paromita98/RECONSTRUCTION-OF-GENOME-SCALE-METABOLIC-MODEL), a genome-scale metabolic model of Diaphorobacter nitroreducens: 29 reactions and 3 genes.

- H2O + Leukotriene C4 <=> L-Glutamate + LTD4 in the cytosol. leukotriene-C4 hydrolase (EC 2.3.2.2), encoded by NZ_CP016278_1_2187533_2189035 or NZ_CP016278_1_3308004_3306427. KEGG R09875; MetaNetX MNXR113275.
- H+ + NADH + (5Z,13E)-11alpha-Hydroxy-9,15-dioxoprost-13-enoate => NAD + (5Z)-(15S)-11alpha-Hydroxy-9,15-dioxoprostanoate in the cytosol. (5Z)-(15S)-11alpha-hydroxy-9,15-dioxoprostanoate:NAD+ delta13-oxidoreductase (EC 1.3.1.48), encoded by NZ_CP016278_1_699791_700792. KEGG R04556; MetaNetX MNXR108964.
- H+ + NADPH + (5Z,13E)-11alpha-Hydroxy-9,15-dioxoprost-13-enoate => NADP + (5Z)-(15S)-11alpha-Hydroxy-9,15-dioxoprostanoate in the cytosol. (5Z)-(15S)-11alpha-hydroxy-9,15-dioxoprostanoate:NADP+ delta13-oxidoreductase (EC 1.3.1.48), encoded by NZ_CP016278_1_699791_700792. KEGG R04557; MetaNetX MNXR108965.
- H2O + Lecithin <=> H+ + Carboxylic acid + 2-Lysolecithin in the cytosol. Phosphatidylcholine 2-acylhydrolase (EC 3.1.1.4), no gene assigned. KEGG R01313, R01315; MetaNetX MNXR106918.
- H2O + Plasmenylethanolamine <=> H+ + Carboxylic acid + 1-Alkenylglycerophosphoethanolamine in the cytosol. Plasmenylethanolamine 2-acylhydrolase (EC 3.1.1.4), no gene assigned. KEGG R07379; MetaNetX MNXR111036.
- H2O + 1-Radyl-2-acyl-sn-glycero-3-phosphocholine <=> H+ + Carboxylic acid + 1-Alkyl-sn-glycero-3-phosphocholine in the cytosol. Plasmanylcholine 2-acylhydrolase (EC 3.1.1.4), no gene assigned. MetaNetX MNXR111044.
- H2O + Plasmenylcholine <=> H+ + Carboxylic acid + 1-Alkenylglycerophosphocholine in the cytosol. Plasmenylcholine 2-acylhydrolase (EC 3.1.1.4), no gene assigned. KEGG R03107; MetaNetX MNXR107951.
- H2O + Plasmenylcholine <=> H+ + Alkanate + 1-Alkenylglycerophosphocholine in the cytosol. Plasmenylcholine 2-acylhydrolase (EC 3.1.1.4), no gene assigned. KEGG R03107; MetaNetX MNXR107951.
- H2O + 1,2-didodecanoyl-sn-glycerol 3-phosphate => 2 H+ + ddca + 1-dodecanoyl-sn-glycerol 3-phosphate in the cytosol. Phospholipase A2 (phosphatidate, n-C12:0) (periplasm) (EC 3.1.1.4), no gene assigned.
- H2O + 1,2-ditetradecanoyl-sn-glycerol 3-phosphate => 2 H+ + Myristic acid + 1-tetradecanoyl-sn-glycerol 3-phosphate in the cytosol. Phospholipase A2 (phosphatidate, n-C14:0) (periplasm) (EC 3.1.1.4), no gene assigned.
- H2O + 1,2-ditetradec-7-enoyl-sn-glycerol 3-phosphate => H+ + 1-tetradec-7-enoyl-sn-glycerol 3-phosphate + tetradecenoate in the cytosol. Phospholipase A2 (phosphatidate, n-C14:1) (periplasm) (EC 3.1.1.4), no gene assigned.
- H2O + 1,2-dihexadecanoyl-sn-glycerol 3-phosphate => H+ + Palmitate + 1-hexadecanoyl-sn-glycerol 3-phosphate in the cytosol. Phospholipase A2 (phosphatidate, n-C16:0) (periplasm) (EC 3.1.1.4), no gene assigned.
- H2O + 1,2-dihexadec-9-enoyl-sn-glycerol 3-phosphate => H+ + 1-hexadec-9-enoyl-sn-glycerol 3-phosphate + hexadecenoate in the cytosol. Phospholipase A2 (phosphatidate, n-C16:1) (periplasm) (EC 3.1.1.4), no gene assigned.
- H2O + 1,2-dioctadecanoyl-sn-glycerol 3-phosphate => 2 H+ + 1-octadecanoyl-sn-glycerol 3-phosphate + ocdca in the cytosol. Phospholipase A2 (phosphatidate, n-C18:0) (periplasm) (EC 3.1.1.4), no gene assigned.
- H2O + 1,2-dioctadec-11-enoyl-sn-glycerol 3-phosphate => H+ + 1-octadec-11-enoyl-sn-glycerol 3-phosphate + octadecenoate in the cytosol. Phospholipase A2 (phosphatidate, n-C18:1) (periplasm) (EC 3.1.1.4), no gene assigned.
- H2O + phosphatidylethanolamine didodecanoyl => H+ + ddca + 1-Acyl-sn-glycero-3-phosphoethanolamine dodecanoyl in the cytosol. Phospholipase A2 (phosphatidylethanolamine, n-C12:0) (periplasm) (EC 3.1.1.4), no gene assigned.
- H2O + phosphatidylethanolamine ditetradecanoyl => H+ + Myristic acid + 1-Acyl-sn-glycero-3-phosphoethanolamine tetradecanoyl in the cytosol. Phospholipase A2 (phosphatidylethanolamine, n-C14:0) (periplasm) (EC 3.1.1.4), no gene assigned.
- H2O + phosphatidylethanolamine ditetradec-7-enoyl => H+ + tetradecenoate + 1-Acyl-sn-glycero-3-phosphoethanolamine tetradec-7-enoyl in the cytosol. Phospholipase A2 (phosphatidylethanolamine, n-C14:1) (periplasm) (EC 3.1.1.4), no gene assigned.
- H2O + phosphatidylethanolamine dihexadecanoyl => H+ + Palmitate + 1-Acyl-sn-glycero-3-phosphoethanolamine hexadecanoyl in the cytosol. Phospholipase A2 (phosphatidylethanolamine, n-C16:0) (periplasm) (EC 3.1.1.4), no gene assigned.
- H2O + phosphatidylethanolamine dihexadec-9enoyl => H+ + hexadecenoate + 1-Acyl-sn-glycero-3-phosphoethanolamine hexadec-9-enoyl in the cytosol. Phospholipase A2 (phosphatidylethanolamine, n-C16:1) (periplasm) (EC 3.1.1.4), no gene assigned.
- H2O + phosphatidylethanolamine dioctadecanoyl => H+ + ocdca + 2-Acyl-sn-glycero-3-phosphoethanolamine (n-C18:0) in the cytosol. Phospholipase A2 (phosphatidylethanolamine, n-C18:0) (periplasm) (EC 3.1.1.4), no gene assigned.
- H2O + phosphatidylethanolamine dioctadec-11-enoyl => H+ + octadecenoate + L-2-Lysophosphatidylethanolamine in the cytosol. Phospholipase A2 (phosphatidylethanolamine, n-C18:1) (periplasm) (EC 3.1.1.4), no gene assigned.
- H2O + Phosphatidylglycerol didodecanoyl => H+ + ddca + 1-Acyl-sn-glycero-3-phosphoglycerol dodecanoyl in the cytosol. Phospholipase A2 (phosphatidylglycerol, n-C12:0) (periplasm) (EC 3.1.1.4), no gene assigned.
- H2O + Phosphatidylglycerol ditetradecanoyl => H+ + Myristic acid + 1-Acyl-sn-glycero-3-phosphoglycerol tetradecanoyl in the cytosol. Phospholipase A2 (phosphatidylglycerol, n-C14:0) (periplasm) (EC 3.1.1.4), no gene assigned.
- H2O + Phosphatidylglycerol ditetradec-7-enoyl => H+ + tetradecenoate + 1-Acyl-sn-glycero-3-phosphoglycerol tetradec-7-enoyl in the cytosol. Phospholipase A2 (phosphatidylglycerol, n-C14:1) (periplasm) (EC 3.1.1.4), no gene assigned.
- H2O + Phosphatidylglycerol dihexadecanoyl => H+ + Palmitate + 1-Acyl-sn-glycero-3-phosphoglycerol hexadecanoyl in the cytosol. Phospholipase A2 (phosphatidylglycerol, n-C16:0) (periplasm) (EC 3.1.1.4), no gene assigned.
- H2O + Phosphatidylglycerol dihexadec-9-enoyl => H+ + hexadecenoate + 1-Acyl-sn-glycero-3-phosphoglycerol hexadec-9-enoyl in the cytosol. Phospholipase A2 (phosphatidylglycerol, n-C16:1) (periplasm) (EC 3.1.1.4), no gene assigned.
- H2O + Phosphatidylglycerol dioctadecanoyl => H+ + ocdca + 1-Acyl-sn-glycero-3-phosphoglycerol octadecanoyl in the cytosol. Phospholipase A2 (phosphatidylglycerol, n-C18:0) (periplasm) (EC 3.1.1.4), no gene assigned.
- H2O + Phosphatidylglycerol dioctadec-11-enoyl => H+ + octadecenoate + 1-Acyl-sn-glycero-3-phosphoglycerol octadec-11-enoyl in the cytosol. Phospholipase A2 (phosphatidylglycerol, n-C18:1) (periplasm) (EC 3.1.1.4), no gene assigned.

Subsystem: arachidonate metabolites biosynthesis